824.5 (emmamglass/PATHGENN): Propanoate metabolism
Organism: Campylobacter gracilis
3 reactions and 4 genes.
The model file names no subsystems; reactions are grouped by the subsystem or pathway that their identifiers have in BiGG, VMH, KEGG or MetaCyc, so a group may be only a fragment of its pathway.
Gene identifiers with a prefix, such as crx:CRECT_2399, appear to be sequence matches in KEGG and can belong to other species.

reaction | equation | compartment | EC | gene rule | PMID
R02528 | NADPH + H+ + 2-Oxopropanal ⇌ Acetol + NADP | cytosol | 1.1.1.- | crx:CRECT_2399 or ccv:CCV52592_2016 | -
ATP:propanoate phosphotransferase | Propionate + ATP ⇌ Propionyl phosphate + ADP | cytosol | 2.7.2.1, 2.7.2.15 | cgra:CGRAC_1073 | -
PTAALT-RXN | Propionyl-CoA + Phosphate ⇌ CoA + Propionyl phosphate | cytosol | 2.3.1.-, 2.3.1.222, 2.3.1.8 | cgra:CGRAC_1074 | -